# Cardiolipin Biosynthesis CL(a-13:0/a-17:0/a-25:0/a-25:0)[rac] (SMP0418780)

Organism: Mus musculus
Category: Metabolite Pathway / Metabolic

## Description
Cardiolipin (CL) is an important component of the inner mitochondrial membrane where it constitutes about 20% of the total lipid composition. It is essential for the optimal function of numerous enzymes that are involved in mitochondrial energy metabolism (Wikipedia). Cardiolipin biosynthesis occurs mainly in the mitochondria, but there also exists an alternative synthesis route for CDP-diacylglycerol that takes place in the endoplasmic reticulum. This second route may supplement this pathway. All membrane-localized enzymes are coloured dark green in the image. First, dihydroxyacetone phosphate (or glycerone phosphate) from glycolysis is used by the cytosolic enzyme glycerol-3-phosphate dehydrogenase [NAD(+)] to synthesize sn-glycerol 3-phosphate. Second, the mitochondrial outer membrane enzyme glycerol-3-phosphate acyltransferase esterifies an acyl-group to the sn-1 position of sn-glycerol 3-phosphate to form 1-acyl-sn-glycerol 3-phosphate (lysophosphatidic acid or LPA). Third, the enzyme 1-acyl-sn-glycerol-3-phosphate acyltransferase converts LPA into phosphatidic acid (PA or 1,2-diacyl-sn-glycerol 3-phosphate) by esterifying an acyl-group to the sn-2 position of the glycerol backbone. PA is then transferred to the inner mitochondrial membrane to continue cardiolipin synthesis. Fourth, magnesium-dependent phosphatidate cytidylyltransferase catalyzes the conversion of PA into CDP-diacylglycerol. Fifth, CDP-diacylglycerol--glycerol-3-phosphate 3-phosphatidyltransferase synthesizes phosphatidylglycerophosphate (PGP). Sixth, phosphatidylglycerophosphatase and protein-tyrosine phosphatase dephosphorylates PGP to form phosphatidylglycerol (PG). Last, cardiolipin synthase catalyzes the synthesis of cardiolipin by transferring a phosphatidyl group from a second CDP-diacylglycerol to PG. It requires a divalent metal cation cofactor.

## References
PMID 3027100, PMID 3755721, PMID 3015943, PMID 1721057, PMID 16682971, PMID 16141072